08_mko_complete_model_V1 (xinlia/BuildGEM): Valine, leucine, and isoleucine metabolism
Organism: Methylomonas koyamae
14 reactions.
The model file names no subsystems; reactions are grouped by the subsystem or pathway that their identifiers have in BiGG, VMH, KEGG or MetaCyc, so a group may be only a fragment of its pathway.

- L-Threonine -> 2-Oxobutanoate + Ammonium in the cytosol. L-threonine deaminase (EC 4.3.1.19), no gene assigned.
- 2-Oxobutanoate + H+ + Pyruvate -> (S)-2-Aceto-2-hydroxybutanoate + CO2 in the cytosol. 2-aceto-2-hydroxybutanoate synthase (EC 2.2.1.6), no gene assigned.
- (R)-2,3-Dihydroxy-3-methylbutanoate + NADP+ -> (S)-2-Acetolactate + H+ + NADPH in the cytosol. Ketol-acid reductoisomerase (2,3-dihydroxy-3-methylbutanoate) (EC 1.1.1.383, 1.1.1.86), no gene assigned.
- H+ + 2 Pyruvate -> (S)-2-Acetolactate + CO2 in the cytosol. Acetolactate synthase (EC 2.2.1.6), no gene assigned.
- 2-Oxoglutarate + L-Valine <-> 3-Methyl-2-oxobutanoate + L-Glutamate in the cytosol. Valine transaminase (EC 2.6.1.42, 2.6.1.6), no gene assigned.
- 3-Methyl-2-oxobutanoate + Acetyl-CoA + H2O -> 3-Carboxy-3-hydroxy-4-methylpentanoate + CoA + H+ in the cytosol. 2-isopropylmalate synthase (EC 2.3.3.13), no gene assigned.
- 2-Isopropylmaleate + H2O <-> 3-Carboxy-3-hydroxy-4-methylpentanoate in the cytosol. 2-isopropylmalate hydratase (EC 4.2.1.33), no gene assigned.
- (R)-2,3-Dihydroxy-3-methylbutanoate -> 3-Methyl-2-oxobutanoate + H2O in the cytosol. Dihydroxy-acid dehydratase (2,3-dihydroxy-3-methylbutanoate) (EC 4.2.1.9), no gene assigned.
- 3-Carboxy-2-hydroxy-4-methylpentanoate <-> 2-Isopropylmaleate + H2O in the cytosol. 3-isopropylmalate dehydratase (EC 4.2.1.33), no gene assigned.
- 2-Oxoglutarate + L-Isoleucine -> (S)-3-Methyl-2-oxopentanoate + L-Glutamate in the cytosol. Isoleucine transaminase (EC 2.6.1.42), no gene assigned.
- 3-Carboxy-2-hydroxy-4-methylpentanoate + NAD+ <-> 3-Carboxy-4-methyl-2-oxopentanoate + H+ + NADH in the cytosol. 3-isopropylmalate dehydrogenase (EC 1.1.1.85), no gene assigned.
- 3-Carboxy-4-methyl-2-oxopentanoate + H+ -> 4-Methyl-2-oxopentanoate + CO2 in the cytosol. 2-Oxo-4-methyl-3-carboxypentanoate decarboxylation (EC 1.1.1.85), no gene assigned.
- (R)-2,3-Dihydroxy-3-methylpentanoate -> (S)-3-Methyl-2-oxopentanoate + H2O in the cytosol. Dihydroxy-acid dehydratase (2,3-dihydroxy-3-methylpentanoate) (EC 4.2.1.9), no gene assigned.
- 2-Oxoglutarate + L-Leucine -> 4-Methyl-2-oxopentanoate + L-Glutamate in the cytosol. Leucine transaminase (EC 2.6.1.42, 2.6.1.6, 2.6.1.67), no gene assigned.